A KEGG organism pathway
Organism: Corynebacterium ulcerans 0102 (Prokaryotes > Bacteria > Actinomycetota > Corynebacterium)
The steps and any description are KEGG's general ones. This genome's genes are matched to them by orthology.

Reaction sequence 1 (genes listed for only part of it):
Step 1: Phosphoenolpyruvate + D-Erythrose 4-phosphate => 2-Dehydro-3-deoxy-D-arabino-heptonate 7-phosphate. Phosphoenolpyruvate + D-Erythrose 4-phosphate + H2O <=> 2-Dehydro-3-deoxy-D-arabino-heptonate 7-phosphate + Orthophosphate (R01826, EC 2.5.1.54). Catalysed by 3-deoxy-7-phosphoheptulonate synthase: aroG (CULC0102_1648).
Step 2: 2-Dehydro-3-deoxy-D-arabino-heptonate 7-phosphate => 3-Dehydroquinate. 2-Dehydro-3-deoxy-D-arabino-heptonate 7-phosphate <=> 3-Dehydroquinate + Orthophosphate (R03083, EC 4.2.3.4). Catalysed by 3-dehydroquinate synthase: aroB (CULC0102_1370).
Step 3: 3-Dehydroquinate <=> 3-Dehydroshikimate. 3-Dehydroquinate <=> 3-Dehydroshikimate + H2O (R03084, EC 4.2.1.10). Catalysed by 3-dehydroquinate dehydratase II: aroQ (CULC0102_1369).
Step 4: 3-Dehydroshikimate <=> Shikimate. Reaction R02413. No gene is listed for this step.
Step 5: Shikimate => Shikimate 3-phosphate. ATP + Shikimate <=> ADP + Shikimate 3-phosphate (R02412, EC 2.7.1.71). Catalysed by shikimate kinase: aroK (CULC0102_1371).
Step 6: Shikimate 3-phosphate <=> 5-O-(1-Carboxyvinyl)-3-phosphoshikimate. Phosphoenolpyruvate + Shikimate 3-phosphate <=> Orthophosphate + 5-O-(1-Carboxyvinyl)-3-phosphoshikimate (R03460, EC 2.5.1.19). Catalysed by 3-phosphoshikimate 1-carboxyvinyltransferase: aroA (CULC0102_0688).
Step 7: 5-O-(1-Carboxyvinyl)-3-phosphoshikimate => Chorismate. 5-O-(1-Carboxyvinyl)-3-phosphoshikimate <=> Chorismate + Orthophosphate (R01714, EC 4.2.3.5). Catalysed by chorismate synthase: aroC (CULC0102_1372).

Reaction sequence 2:
Step 1: Chorismate => Anthranilate. Chorismate + Ammonia <=> Anthranilate + Pyruvate + H2O (R00985, EC 4.1.3.27). Catalysed by anthranilate synthase component I: trpE (CULC0102_2324); anthranilate synthase component II: trpG (CULC0102_2325). Alternatively: Chorismate + L-Glutamine <=> Anthranilate + Pyruvate + L-Glutamate (R00986, EC 4.1.3.27). Catalysed by anthranilate synthase component I: trpE; anthranilate synthase component II: trpG.
Step 2: Anthranilate <=> N-(5-Phospho-D-ribosyl)anthranilate. N-(5-Phospho-D-ribosyl)anthranilate + Diphosphate <=> Anthranilate + 5-Phospho-alpha-D-ribose 1-diphosphate (R01073, EC 2.4.2.18). Catalysed by anthranilate phosphoribosyltransferase: trpD (CULC0102_2326).
Step 3: N-(5-Phospho-D-ribosyl)anthranilate <=> 1-(2-Carboxyphenylamino)-1-deoxy-D-ribulose 5-phosphate (R03509, EC 5.3.1.24). Catalysed by indole-3-glycerol phosphate synthase / phosphoribosylanthranilate isomerase: trpC1 (CULC0102_2327); phosphoribosyl isomerase A: hisA (CULC0102_1591).
Step 4: 1-(2-Carboxyphenylamino)-1-deoxy-D-ribulose 5-phosphate <=> Indoleglycerol phosphate. 1-(2-Carboxyphenylamino)-1-deoxy-D-ribulose 5-phosphate <=> Indoleglycerol phosphate + CO2 + H2O (R03508, EC 4.1.1.48). Catalysed by indole-3-glycerol phosphate synthase: trpC2 (CULC0102_1586); indole-3-glycerol phosphate synthase / phosphoribosylanthranilate isomerase: trpC1.
Step 5: Indoleglycerol phosphate <=> L-Tryptophan. L-Serine + Indoleglycerol phosphate <=> L-Tryptophan + D-Glyceraldehyde 3-phosphate + H2O (R02722, EC 4.2.1.20). Catalysed by tryptophan synthase alpha chain: trpA (CULC0102_2329); tryptophan synthase beta chain: trpB (CULC0102_2328).

Reaction sequence 3:
Step 1: Chorismate <=> Prephenate (R01715, EC 5.4.99.5). Catalysed by chorismate mutase: CULC0102_0794.
Step 2: Prephenate => Phenylpyruvate. Prephenate <=> Phenylpyruvate + H2O + CO2 (R01373, EC 4.2.1.51). Catalysed by prephenate dehydratase: pheA (CULC0102_2206).
Step 3: Phenylpyruvate <=> L-Phenylalanine. L-Phenylalanine + 2-Oxoglutarate <=> Phenylpyruvate + L-Glutamate (R00694, EC 2.6.1.9). Catalysed by histidinol-phosphate aminotransferase: CULC0102_0164, hisC (CULC0102_1596), CULC0102_1712.

Reaction sequence 4:
Step 1: Chorismate <=> Prephenate. Reaction R01715 (CULC0102_0794), as in step 1 of reaction sequence 3.
Step 2: Prephenate <=> 3-(4-Hydroxyphenyl)pyruvate. Prephenate + NAD+ <=> 3-(4-Hydroxyphenyl)pyruvate + CO2 + NADH + H+ (R01728, EC 1.3.1.12). Catalysed by prephenate dehydrogenase: tyrA (CULC0102_0221).
Step 3: 3-(4-Hydroxyphenyl)pyruvate <=> L-Tyrosine. L-Tyrosine + 2-Oxoglutarate <=> 3-(4-Hydroxyphenyl)pyruvate + L-Glutamate (R00734, EC 2.6.1.9). Catalysed by histidinol-phosphate aminotransferase: CULC0102_0164, hisC, CULC0102_1712.

Further reactions:
- L-Arogenate => L-Phenylalanine. L-Arogenate <=> L-Phenylalanine + H2O + CO2 (R00691, EC 4.2.1.51). Catalysed by prephenate dehydratase: pheA.
- Indoleglycerol phosphate <=> Indole. Indoleglycerol phosphate <=> Indole + D-Glyceraldehyde 3-phosphate (R02340, EC 4.2.1.20). Catalysed by tryptophan synthase alpha chain: trpA; tryptophan synthase beta chain: trpB.
- Indole => L-Tryptophan. L-Serine + Indole <=> L-Tryptophan + H2O (R00674, EC 4.2.1.20). Catalysed by tryptophan synthase alpha chain: trpA; tryptophan synthase beta chain: trpB.

The pathway described above: Phenylalanine, tyrosine and tryptophan biosynthesis - Corynebacterium ulcerans 0102
KEGG pathway cue00400
Class: Metabolism > Amino acid metabolism

Modules complete in this genome:
- Shikimate pathway, phosphoenolpyruvate + erythrose-4P => chorismate (M00022)
- Tryptophan biosynthesis, chorismate => tryptophan (M00023)
